AGORA2 Acinetobacter baumannii ABNIH18: Naphthalene degradation
Organism: Acinetobacter baumannii ABNIH18
4 reactions and 2 genes.

1. salicylate,NADH:oxygen oxidoreductase, EC 1.14.13.1
   4-Hydroxymethylsalicylate + 2 H+ + NADH + O2 -> 4-Hydroxymethylcatechol + CO2 + H2O + NAD+  (cytosol)
   Genes: ABNIH18_RS26410

2. salicylate,NADH:oxygen oxidoreductase, EC 1.14.13.1
   2 H+ + m-Cresotic acid + NADH + O2 -> 4-Methylcatechol + CO2 + H2O + NAD+  (cytosol)
   Genes: ABNIH18_RS26410

3. Acetyl-CoA:acetoacetyl-CoA transferase, alpha subunit (EC 2.8.3.8), EC 2.8.3.-
   Naphthyl-2-methyl-succinic acid + Succinyl-CoA <-> Naphthyl-2-methyl-succinyl-CoA + Succinate  (cytosol)
   Genes: unknown gene and ABNIH18_RS38055

4. salicylate,NADH:oxygen oxidoreductase, EC 1.14.13.1
   3-Methylsalicylate + 2 H+ + NADH + O2 -> 3-Methylcatechol + CO2 + H2O + NAD+  (cytosol)
   Genes: ABNIH18_RS26410

Genes: ABNIH18_RS26410, ABNIH18_RS38055